Phenylalanine, tyrosine and tryptophan biosynthesis in Eubacterium sp. 3_1_31
Subsystem of 457402.0 (lanl/friendlyNets), a genome-scale metabolic model of Eubacterium sp. 3_1_31. It holds 18 reactions and 15 genes.
The model file names no subsystems; reactions are grouped by the subsystem or pathway that their identifiers have in BiGG, VMH, KEGG or MetaCyc, so a group may be only a fragment of its pathway.

- Shikimate + NADP <-> 3-Dehydroshikimate + NADPH + H+ in the cytosol. Shikimate:NADP+ 3-oxidoreductase (EC 1.1.1.25, 1.1.1.282), encoded by WP_117453676.1.
- H2O + Phosphoenolpyruvate + D-Erythrose4-phosphate -> Phosphate + DAHP in the cytosol. Phosphoenolpyruvate:D-erythrose-4-phosphate C-(1-carboxyvinyl)transferase (phosphate hydrolysing, 2-carboxy-2-oxoethyl-forming) (EC 2.5.1.54, 4.1.2.15), encoded by WP_117455263.1 or WP_117453677.1.
- DAHP -> 5-Dehydroquinate + Phosphate in the cytosol. 2-Dehydro-3-deoxy-D-arabino-heptonate 7-phosphate phosphate-lyase (cyclyzing) (EC 4.2.3.4), encoded by WP_117455267.1.
- 5-Dehydroquinate -> H2O + 3-Dehydroshikimate in the cytosol. 3-Dehydroquinate hydro-lyase (EC 4.2.1.10), encoded by WP_158552226.1.
- ATP + Shikimate -> ADP + H+ + 3-phosphoshikimate in the cytosol. ATP:shikimate 3-phosphotransferase (EC 2.7.1.71), no gene assigned.
- 3-phosphoshikimate + Phosphoenolpyruvate <-> Phosphate + 5-O--1-Carboxyvinyl-3-phosphoshikimate in the cytosol. Phosphoenolpyruvate:3-phosphoshikimate 5-O-(1-carboxyvinyl)-transferase (EC 2.5.1.19), encoded by WP_117455261.1.
- 5-O--1-Carboxyvinyl-3-phosphoshikimate -> Phosphate + Chorismate in the cytosol. 5-O-(1-Carboxyvinyl)-3-phosphoshikimate phosphate-lyase (chorismate-forming) (EC 4.2.3.5), encoded by WP_117455265.1.
- Chorismate + L-Glutamine -> Anthranilate + Pyruvate + L-Glutamate + H+ in the cytosol. Chorismate pyruvate-lyase (amino-accepting) (EC 4.1.3.27), encoded by WP_117516343.1.
- Anthranilate + PRPP -> PPi + H+ + N-5-phosphoribosyl-anthranilate in the cytosol. N-(5-Phospho-D-ribosyl)anthranilate:pyrophosphate phosphoribosyl-transferase (EC 2.4.2.18), encoded by WP_117536267.1.
- N-5-phosphoribosyl-anthranilate <-> 1-(2-carboxyphenylamino)-1-deoxyribulose 5-phosphate in the cytosol. N-(5-Phospho-beta-D-ribosyl)anthranilate ketol-isomerase (EC 5.3.1.24), encoded by WP_117452889.1.
- H+ + 1-(2-carboxyphenylamino)-1-deoxyribulose 5-phosphate -> H2O + CO2 + Indoleglycerol phosphate in the cytosol. 1-(2-Carboxyphenylamino)-1-deoxy-D-ribulose-5-phosphate carboxy-lyase(cyclizing) (EC 4.1.1.48), encoded by WP_117452890.1.
- Indoleglycerol phosphate <-> Glyceraldehyde3-phosphate + indol in the cytosol. (1S,2R)-1-C-(indol-3-yl)glycerol 3-phosphate D-glyceraldehyde-3-phosphate-lyase (EC 4.1.2.8, 4.2.1.20), encoded by WP_117452888.1 and WP_117452887.1.
- L-Serine + indol -> L-Tryptophan + H2O in the cytosol. L-serine hydro-lyase (adding indole; L-tryptophan-forming) (EC 4.2.1.122, 4.2.1.20), encoded by WP_117452888.1 and WP_117452887.1.
- Chorismate -> Prephenate in the cytosol. Chorismate pyruvatemutase (EC 5.4.99.5), encoded by WP_117454331.1 or WP_117454331.1.
- Prephenate + NAD -> p-hydroxyphenylpyruvate + NADH + CO2 in the cytosol. Prephenate:NAD+ oxidoreductase(decarboxylating) (EC 1.3.1.12), encoded by WP_117455259.1 or WP_117455261.1.
- NADP + Prephenate -> NADPH + CO2 + p-hydroxyphenylpyruvate in the cytosol. Prephenate:NADP+ oxidoreductase(decarboxylating) (EC 1.3.1.13), encoded by WP_117455259.1.
- H+ + Prephenate -> Phenylpyruvate + H2O + CO2 in the cytosol. prephenate hydro-lyase (decarboxylating; phenylpyruvate-forming) (EC 4.2.1.51, 4.2.1.91), encoded by WP_117454331.1 or WP_117454331.1.
- NH3 + Chorismate -> H2O + Pyruvate + H+ + Anthranilate in the cytosol. chorismate pyruvate-lyase (amino-accepting; anthranilate-forming) (EC 4.1.3.27), encoded by WP_117516343.1.

Genes: WP_117452888.1, WP_117452887.1, WP_117455259.1, WP_117455261.1, WP_117455267.1, WP_117516343.1, WP_117454331.1, WP_117453676.1, WP_117455265.1, WP_117452889.1, WP_117536267.1, WP_158552226.1, WP_117455263.1, WP_117453677.1, WP_117452890.1